# Valine, leucine and isoleucine degradation - Streptococcus pyogenes MGAS15252 (serotype M59)
KEGG pathway stg00280
Organism: Streptococcus pyogenes MGAS15252 (serotype M59) (Prokaryotes > Bacteria > Bacilli > Streptococcus)
Genes are placed on KEGG's reference pathway by orthology. The organism may not use every step.
Class: Metabolism > Amino acid metabolism

Reactions
L-Leucine <=> 4-Methyl-2-oxopentanoate. L-Leucine + 2-Oxoglutarate <=> 4-Methyl-2-oxopentanoate + L-Glutamate (R01090, EC 2.6.1.42). Catalysed by branched-chain amino acid aminotransferase: bcaT (MGAS15252_0739).
Enzyme N6-(dihydrolipoyl)lysine => Enzyme N6-(lipoyl)lysine. Enzyme N6-(dihydrolipoyl)lysine + NAD+ <=> Enzyme N6-(lipoyl)lysine + NADH + H+ (R07618, EC 1.8.1.4). Catalysed by dihydrolipoyl dehydrogenase: acoL (MGAS15252_0782).
Acetyl-CoA <=> Acetoacetyl-CoA. 2 Acetyl-CoA <=> CoA + Acetoacetyl-CoA (R00238, EC 2.3.1.9). Catalysed by acetyl-CoA C-acetyltransferase: MGAS15252_0461, atoB.2 (MGAS15252_1240), atoB.1 (MGAS15252_0155).
Acetyl-CoA + Acetoacetyl-CoA => (S)-3-Hydroxy-3-methylglutaryl-CoA. (S)-3-Hydroxy-3-methylglutaryl-CoA + CoA <=> Acetyl-CoA + H2O + Acetoacetyl-CoA (R01978, EC 2.3.3.10). Catalysed by hydroxymethylglutaryl-CoA synthase: mvaS2 (MGAS15252_0712).
L-Valine <=> 3-Methyl-2-oxobutanoic acid. L-Valine + 2-Oxoglutarate <=> 3-Methyl-2-oxobutanoic acid + L-Glutamate (R01214, EC 2.6.1.42). Catalysed by branched-chain amino acid aminotransferase: bcaT.
L-Isoleucine <=> (S)-3-Methyl-2-oxopentanoic acid. L-Isoleucine + 2-Oxoglutarate <=> (S)-3-Methyl-2-oxopentanoic acid + L-Glutamate (R02199, EC 2.6.1.42). Catalysed by branched-chain amino acid aminotransferase: bcaT.
